A KEGG organism pathway
Organism: Desulfosarcina widdelii (Prokaryotes > Bacteria > Thermodesulfobacteriota > Desulfosarcina) (part 1 of 2)
Derived from the reference map by orthology, which does not show that the pathway is active here.

Reaction sequence 1
(1) Toluene <=> Benzylsuccinate. Toluene + Fumarate <=> Benzylsuccinate (R05598, EC 4.1.99.11). Catalysed by benzylsuccinate synthase alpha subunit: DSCW_52810.
(2) Benzylsuccinate <=> Benzylsuccinyl-CoA. Benzylsuccinate + Succinyl-CoA <=> Benzylsuccinyl-CoA + Succinate (R05588, EC 2.8.3.15). Catalysed by benzylsuccinate CoA-transferase BbsE subunit: DSCW_52960; benzylsuccinate CoA-transferase BbsF subunit: DSCW_52970.
(3) Benzylsuccinyl-CoA <=> E-Phenylitaconyl-CoA. Benzylsuccinyl-CoA + 2 Electron-transferring flavoprotein <=> E-Phenylitaconyl-CoA + 2 Reduced electron-transferring flavoprotein (R05584, EC 1.3.8.3). Catalysed by (R)-benzylsuccinyl-CoA dehydrogenase: DSCW_52980.
(4) E-Phenylitaconyl-CoA <=> (2S)-[(R)-Hydroxy(phenyl)methyl]succinyl-CoA. E-Phenylitaconyl-CoA + H2O <=> (2S)-[(R)-Hydroxy(phenyl)methyl]succinyl-CoA (R05599, EC 4.2.1.180). Catalysed by (E)-benzylidenesuccinyl-CoA hydratase: DSCW_52990.
(5) (2S)-[(R)-Hydroxy(phenyl)methyl]succinyl-CoA <=> (S)-2-Benzoylsuccinyl-CoA. (2S)-[(R)-Hydroxy(phenyl)methyl]succinyl-CoA + NAD+ <=> (S)-2-Benzoylsuccinyl-CoA + NADH + H+ (R05575, EC 1.1.1.429). Catalysed by (2S)-[(R)-hydroxy(phenyl)methyl]-succinyl-CoA dehydrogenase BbsC subunit: fabG_6 (DSCW_52930); (2S)-[(R)-hydroxy(phenyl)methyl]-succinyl-CoA dehydrogenase BbsD subunit: fabG_7 (DSCW_52950).
(6) (S)-2-Benzoylsuccinyl-CoA <=> Benzoyl-CoA. (S)-2-Benzoylsuccinyl-CoA + CoA <=> Benzoyl-CoA + Succinyl-CoA (R05587, EC 2.3.1.310). Catalysed by benzoylsuccinyl-CoA thiolase BbsA subunit: DSCW_52910; benzoylsuccinyl-CoA thiolase BbsB subunit: DSCW_52920.

Reaction sequence 2
(1) D-Fructose 6-phosphate + D-Glyceraldehyde 3-phosphate <=> D-Erythrose 4-phosphate + D-Xylulose 5-phosphate (R01067, EC 2.2.1.1). Catalysed by transketolase: tkt (DSCW_31020), DSCW_47440, DSCW_47450.
(2) D-Erythrose 4-phosphate + D-Fructose 6-phosphate <=> Sedoheptulose 7-phosphate + D-Glyceraldehyde 3-phosphate. Sedoheptulose 7-phosphate + D-Glyceraldehyde 3-phosphate <=> D-Erythrose 4-phosphate + D-Fructose 6-phosphate (R08575, EC 2.2.1.2). Catalysed by transaldolase: tal (DSCW_01820).
(3) Sedoheptulose 7-phosphate + D-Glyceraldehyde 3-phosphate <=> D-Ribose 5-phosphate + D-Xylulose 5-phosphate (R01641, EC 2.2.1.1). Catalysed by transketolase: tkt, DSCW_47440, DSCW_47450.
(4) D-Xylulose 5-phosphate <=> D-Ribulose 5-phosphate. D-Ribulose 5-phosphate <=> D-Xylulose 5-phosphate (R01529, EC 5.1.3.1). Catalysed by ribulose-phosphate 3-epimerase: rpe (DSCW_02310).
(5) D-Ribulose 5-phosphate <=> D-Ribose 5-phosphate. D-Ribose 5-phosphate <=> D-Ribulose 5-phosphate (R01056, EC 5.3.1.6). Catalysed by ribose 5-phosphate isomerase B: rpiB (DSCW_38380).

Reaction sequence 3
(1) Sulfate <=> Adenylyl sulfate. ATP + Sulfate <=> Diphosphate + Adenylyl sulfate (R00529, EC 2.7.7.4). Catalysed by sulfate adenylyltransferase: sopT (DSCW_04420), sat (DSCW_35520).
(2) Adenylyl sulfate <=> Sulfite. AMP + Sulfite + FAD <=> Adenylyl sulfate + FADH2 (R08553, EC 1.8.99.2). Catalysed by adenylylsulfate reductase, subunit A: aprA (DSCW_40200), DSCW_42360; adenylylsulfate reductase, subunit B: aprB (DSCW_40190), aspB (DSCW_42370).
(3) Sulfite <=> Protein-trisulfide. Protein-trisulfide + NAD+ + 3 H2O <=> Protein dithiol + Sulfite + NADH + H+ (R00861, EC 1.8.1.22). Catalysed by dissimilatory sulfite reductase alpha subunit: dsvA (DSCW_41400); dissimilatory sulfite reductase beta subunit: dsvB (DSCW_41410).
(4) Protein-trisulfide <=> Hydrogen sulfide. Hydrogen sulfide + Protein dithiol + 2 p-Benzoquinone <=> Protein-trisulfide + 2 Hydroquinone (R13227, EC 1.8.5.10). Catalysed by [DsrC]-trisulfide reductase subunit M: DSCW_62090; [DsrC]-trisulfide reductase subunit K: DSCW_62100; [DsrC]-trisulfide reductase subunit O: DSCW_62120; [DsrC]-trisulfide reductase subunit P: DSCW_62130.

Reaction sequence 4 (genes listed for only part of it)
(1) Acetyl-CoA <=> Pyruvate. 2 Reduced ferredoxin + Acetyl-CoA + CO2 + 2 H+ <=> 2 Oxidized ferredoxin + Pyruvate + CoA (R01196, EC 1.2.7.1, 1.2.7.11). Catalysed by pyruvate ferredoxin oxidoreductase alpha subunit: porA (DSCW_62040); pyruvate ferredoxin oxidoreductase beta subunit: DSCW_62050; pyruvate ferredoxin oxidoreductase gamma subunit: DSCW_62020; 2-oxoglutarate/2-oxoacid ferredoxin oxidoreductase subunit alpha: korA_1 (DSCW_10430), DSCW_12450, korA_2 (DSCW_18730), DSCW_66340; 2-oxoglutarate/2-oxoacid ferredoxin oxidoreductase subunit beta: korB_1 (DSCW_10440), DSCW_12440, korB_2 (DSCW_18720), DSCW_66350; pyruvate-ferredoxin/flavodoxin oxidoreductase: nifJ2 (DSCW_05640), poR (DSCW_58710). Alternatively: Pyruvate + CoA + Oxidized flavodoxin <=> Acetyl-CoA + CO2 + Reduced flavodoxin (R10866, EC 1.2.8.1). Catalysed by pyruvate-ferredoxin/flavodoxin oxidoreductase: nifJ2, poR.
(2) Pyruvate <=> Phosphoenolpyruvate. ATP + Pyruvate + H2O <=> AMP + Phosphoenolpyruvate + Orthophosphate (R00199, EC 2.7.9.2). Catalysed by pyruvate, water dikinase: DSCW_28750, DSCW_65170. Alternatively: ATP + Pyruvate + Orthophosphate <=> AMP + Phosphoenolpyruvate + Diphosphate (R00206, EC 2.7.9.1). Catalysed by pyruvate, orthophosphate dikinase: DSCW_26900, DSCW_53770.
(3) Phosphoenolpyruvate <=> Oxaloacetate. Reaction R00345. No gene is listed for this step.
Alternative to steps 2-3: Pyruvate <=> Oxaloacetate. ATP + Pyruvate + HCO3- <=> ADP + Orthophosphate + Oxaloacetate (R00344, EC 6.4.1.1). Catalysed by pyruvate carboxylase subunit B: DSCW_37250, oadA (DSCW_57860).
(4) Oxaloacetate <=> (S)-Malate. (S)-Malate + NAD+ <=> Oxaloacetate + NADH + H+ (R00342, EC 1.1.1.37). Catalysed by malate dehydrogenase: mdh (DSCW_09970).
(5) (S)-Malate <=> Fumarate. (S)-Malate <=> Fumarate + H2O (R01082, EC 4.2.1.2). Catalysed by fumarate hydratase, class I: DSCW_58680; fumarate hydratase, class II: DSCW_13170.
(6) Fumarate <=> Succinate. Quinone + Succinate <=> Hydroquinone + Fumarate (R02164, EC 1.3.5.1). Catalysed by succinate dehydrogenase flavoprotein subunit: sdhA (DSCW_65910); succinate dehydrogenase iron-sulfur subunit: DSCW_65900; succinate dehydrogenase cytochrome b subunit: DSCW_65920.
(7) Succinate <=> Succinyl-CoA. ATP + Succinate + CoA <=> ADP + Orthophosphate + Succinyl-CoA (R00405, EC 6.2.1.5). Catalysed by succinyl-CoA synthetase alpha subunit: DSCW_00460, sucD (DSCW_37270); succinyl-CoA synthetase beta subunit: sucC_1 (DSCW_00450), sucC_2 (DSCW_37260).
(8) Succinyl-CoA <=> 2-Oxoglutarate. 2 Reduced ferredoxin + Succinyl-CoA + CO2 + 2 H+ <=> 2 Oxidized ferredoxin + 2-Oxoglutarate + CoA (R01197, EC 1.2.7.11, 1.2.7.3). Catalysed by 2-oxoglutarate/2-oxoacid ferredoxin oxidoreductase subunit alpha: korA_1, DSCW_12450, korA_2, DSCW_66340; 2-oxoglutarate/2-oxoacid ferredoxin oxidoreductase subunit beta: korB_1, DSCW_12440, korB_2, DSCW_66350; 2-oxoglutarate ferredoxin oxidoreductase subunit delta: DSCW_10420, DSCW_12460, DSCW_18740; 2-oxoglutarate ferredoxin oxidoreductase subunit gamma: korC_1 (DSCW_10450), DSCW_12430, korC_2 (DSCW_18710).
(9) 2-Oxoglutarate <=> Isocitrate. Isocitrate + NADP+ <=> 2-Oxoglutarate + CO2 + NADPH + H+ (R00267, EC 1.1.1.42). Catalysed by isocitrate dehydrogenase: DSCW_67330.
(10) Isocitrate <=> cis-Aconitate. Isocitrate <=> cis-Aconitate + H2O (R01900, EC 4.2.1.3). Catalysed by aconitate hydratase: acoA_2 (DSCW_10830).
(11) cis-Aconitate <=> Citrate. Citrate <=> cis-Aconitate + H2O (R01325, EC 4.2.1.3). Catalysed by aconitate hydratase: acoA_2.
(12) Citrate <=> (3S)-Citryl-CoA. Reaction R01322. No gene is listed for this step.
(13) (3S)-Citryl-CoA <=> Oxaloacetate + Acetyl-CoA. Reaction R00354. No gene is listed for this step.

Reaction sequence 5 (genes listed for only part of it)
(1) CO2 + D-Ribulose 1,5-bisphosphate <=> 3-Phospho-D-glycerate. Reaction R00024. No gene is listed for this step.
(2) 3-Phospho-D-glycerate <=> 3-Phospho-D-glyceroyl phosphate. ATP + 3-Phospho-D-glycerate <=> ADP + 3-Phospho-D-glyceroyl phosphate (R01512, EC 2.7.2.3). Catalysed by phosphoglycerate kinase: pgk (DSCW_19400).
(3) 3-Phospho-D-glyceroyl phosphate <=> D-Glyceraldehyde 3-phosphate. D-Glyceraldehyde 3-phosphate + Orthophosphate + NAD+ <=> 3-Phospho-D-glyceroyl phosphate + NADH + H+ (R01061, EC 1.2.1.12). Catalysed by glyceraldehyde 3-phosphate dehydrogenase (phosphorylating): gap (DSCW_12710), DSCW_26910.
(4) D-Glyceraldehyde 3-phosphate <=> Glycerone phosphate (R01015, EC 5.3.1.1). Catalysed by triosephosphate isomerase (TIM): tpi (DSCW_12720).
(5) D-Glyceraldehyde 3-phosphate + Glycerone phosphate <=> D-Fructose 1,6-bisphosphate. D-Fructose 1,6-bisphosphate <=> Glycerone phosphate + D-Glyceraldehyde 3-phosphate (R01068, EC 4.1.2.13). Catalysed by fructose 1,6-bisphosphate aldolase/phosphatase: DSCW_57600; fructose-bisphosphate aldolase, class II: DSCW_15410.
(6) D-Fructose 1,6-bisphosphate <=> D-Fructose 6-phosphate. D-Fructose 1,6-bisphosphate + H2O <=> D-Fructose 6-phosphate + Orthophosphate (R00762, EC 3.1.3.11). Catalysed by fructose 1,6-bisphosphate aldolase/phosphatase: DSCW_57600.
(7) D-Fructose 6-phosphate + D-Glyceraldehyde 3-phosphate <=> D-Erythrose 4-phosphate + D-Xylulose 5-phosphate. Reaction R01067 (tkt, DSCW_47440, DSCW_47450), as in step 1 of reaction sequence 2.
(8) D-Erythrose 4-phosphate + Glycerone phosphate <=> Sedoheptulose 1,7-bisphosphate. Sedoheptulose 1,7-bisphosphate <=> Glycerone phosphate + D-Erythrose 4-phosphate (R01829, EC 4.1.2.13). Catalysed by fructose-bisphosphate aldolase, class II: DSCW_15410.
(9) From the product of step 7: D-Erythrose 4-phosphate + D-Fructose 6-phosphate <=> Sedoheptulose 7-phosphate + D-Glyceraldehyde 3-phosphate. Reaction R08575 (tal), as in step 2 of reaction sequence 2.
(10) From the product of step 8: Sedoheptulose 1,7-bisphosphate <=> Sedoheptulose 7-phosphate. Reaction R01845. No gene is listed for this step.
(11) Sedoheptulose 7-phosphate + D-Glyceraldehyde 3-phosphate <=> D-Ribose 5-phosphate + D-Xylulose 5-phosphate. Reaction R01641 (tkt, DSCW_47440, DSCW_47450), as in step 3 of reaction sequence 2.
(12) D-Ribose 5-phosphate <=> D-Ribulose 5-phosphate. Reaction R01056 (rpiB), as in step 5 of reaction sequence 2.
(13) From the product of step 11: D-Xylulose 5-phosphate <=> D-Ribulose 5-phosphate. Reaction R01529 (rpe), as in step 4 of reaction sequence 2.
(14) D-Ribulose 5-phosphate <=> D-Ribulose 1,5-bisphosphate. Reaction R01523. No gene is listed for this step.

Reaction sequence 6 (genes listed for only part of it)
(1) beta-D-Glucose 6-phosphate <=> D-Glucono-1,5-lactone 6-phosphate. Reaction R02736 or R10907. No gene is listed for this step.
(2) D-Glucono-1,5-lactone 6-phosphate <=> 6-Phospho-D-gluconate. Reaction R02035. No gene is listed for this step.
(3) 6-Phospho-D-gluconate <=> D-Ribulose 5-phosphate. Reaction R01528 or R10221. No gene is listed for this step.
(4) D-Ribulose 5-phosphate <=> D-Xylulose 5-phosphate. Reaction R01529 (rpe), as in step 4 of reaction sequence 2.
(5) From the product of step 3: D-Ribulose 5-phosphate <=> D-Ribose 5-phosphate. Reaction R01056 (rpiB), as in step 5 of reaction sequence 2.
(6) D-Ribose 5-phosphate + D-Xylulose 5-phosphate <=> Sedoheptulose 7-phosphate + D-Glyceraldehyde 3-phosphate. Reaction R01641 (tkt, DSCW_47440, DSCW_47450), as in step 3 of reaction sequence 2.
(7) Sedoheptulose 7-phosphate + D-Glyceraldehyde 3-phosphate <=> D-Erythrose 4-phosphate + D-Fructose 6-phosphate. Reaction R08575 (tal), as in step 2 of reaction sequence 2.
(8) D-Erythrose 4-phosphate + D-Xylulose 5-phosphate <=> D-Fructose 6-phosphate + D-Glyceraldehyde 3-phosphate. Reaction R01067 (tkt, DSCW_47440, DSCW_47450), as in step 1 of reaction sequence 2.
(9) D-Fructose 6-phosphate <=> alpha-D-Glucose 6-phosphate. alpha-D-Glucose 6-phosphate <=> D-Fructose 6-phosphate (R13199, EC 5.3.1.9). Catalysed by glucose-6-phosphate isomerase: pgi (DSCW_10160).
(10) alpha-D-Glucose 6-phosphate <=> beta-D-Glucose 6-phosphate (R02739, EC 5.3.1.9). Catalysed by glucose-6-phosphate isomerase: pgi.

Reaction sequence 7
(1) CO2 <=> CO. CO + H2O + 2 Oxidized ferredoxin <=> CO2 + 2 Reduced ferredoxin + 2 H+ (R07157, EC 1.2.7.4). Catalysed by anaerobic carbon-monoxide dehydrogenase iron sulfur subunit: DSCW_00820, DSCW_41590; anaerobic carbon-monoxide dehydrogenase catalytic subunit: cooS_1 (DSCW_28520), cooS_2 (DSCW_41580), cooS_3 (DSCW_47510).
(2) From the substrate of step 1: CO2 <=> Formate. Formate + NADP+ <=> CO2 + NADPH + H+ (R00134, EC 1.17.1.10). Catalysed by formate dehydrogenase (NADP+) beta subunit: DSCW_19530, DSCW_24100, DSCW_39410.
(3) Formate + Tetrahydrofolate <=> 10-Formyltetrahydrofolate. Tetrahydrofolate + Formate + ATP <=> ADP + Orthophosphate + 10-Formyltetrahydrofolate (R00943, EC 6.3.4.3). Catalysed by formate--tetrahydrofolate ligase: fhs (DSCW_17280).
(4) 10-Formyltetrahydrofolate <=> 5,10-Methenyltetrahydrofolate. 5,10-Methenyltetrahydrofolate + H2O <=> 10-Formyltetrahydrofolate + H+ (R01655, EC 3.5.4.9). Catalysed by methylenetetrahydrofolate dehydrogenase (NADP+) / methenyltetrahydrofolate cyclohydrolase: folD2 (DSCW_02120).
(5) 5,10-Methenyltetrahydrofolate <=> 5,10-Methylenetetrahydrofolate. 5,10-Methylenetetrahydrofolate + NADP+ <=> 5,10-Methenyltetrahydrofolate + NADPH (R01220, EC 1.5.1.5). Catalysed by methylenetetrahydrofolate dehydrogenase (NADP+) / methenyltetrahydrofolate cyclohydrolase: folD2.
(6) 5,10-Methylenetetrahydrofolate <=> 5-Methyltetrahydrofolate. 5-Methyltetrahydrofolate + NAD+ <=> 5,10-Methylenetetrahydrofolate + NADH + H+ (R07168, EC 1.5.1.54). Catalysed by methylenetetrahydrofolate reductase (NADH): DSCW_03230, DSCW_05890, DSCW_18790, DSCW_42070, metF (DSCW_42600), DSCW_55050, DSCW_57120.
(7) CO + 5-Methyltetrahydrofolate <=> Tetrahydrofolate + Acetyl-CoA. 5-Methyltetrahydrofolate + Co(I) corrinoid protein + H+ <=> Methyl-Co(III) corrinoid protein + Tetrahydrofolate (R02289, EC 2.1.1.258). Catalysed by 5-methyltetrahydrofolate corrinoid/iron sulfur protein methyltransferase: DSCW_06570, DSCW_19000, DSCW_28550, DSCW_34490. Then: Acetyl-CoA + Co(I) corrinoid protein + H+ <=> CO + Methyl-Co(III) corrinoid protein + CoA (R08433, EC 2.3.1.169). Catalysed by acetyl-CoA synthase: DSCW_28530. Alternatively: Tetrahydrofolate + Acetyl-CoA <=> 5-Methyltetrahydrofolate + CoA + CO (R10243, EC 2.1.1.258, 2.3.1.169). Catalysed by acetyl-CoA decarbonylase/synthase, CODH/ACS complex subunit delta: DSCW_28510; acetyl-CoA decarbonylase/synthase, CODH/ACS complex subunit gamma: DSCW_28540; acetyl-CoA synthase: DSCW_28530; 5-methyltetrahydrofolate corrinoid/iron sulfur protein methyltransferase: DSCW_06570, DSCW_19000, DSCW_28550, DSCW_34490.

Reaction sequence 8
(1) Benzoyl-CoA <=> Cyclohexa-1,5-diene-1-carbonyl-CoA. Benzoyl-CoA + Reduced ferredoxin + 2 ATP + 2 H2O <=> Cyclohexa-1,5-diene-1-carbonyl-CoA + Oxidized ferredoxin + 2 Orthophosphate + 2 ADP (R02451, EC 1.3.7.8). Catalysed by benzoyl-CoA reductase subunit C: hadC_2 (DSCW_52390); benzoyl-CoA reductase subunit B: DSCW_52400. Alternatively: Benzoyl-CoA + Reduced acceptor <=> Cyclohexa-1,5-diene-1-carbonyl-CoA + Acceptor (R10961, EC 1.3.-.-). Catalysed by benzoyl-CoA reductase subunit BamB: DSCW_66210.
(2) Cyclohexa-1,5-diene-1-carbonyl-CoA <=> 6-Hydroxycyclohex-1-ene-1-carbonyl-CoA. Cyclohexa-1,5-diene-1-carbonyl-CoA + H2O <=> 6-Hydroxycyclohex-1-ene-1-carbonyl-CoA (R05597, EC 4.2.1.100). Catalysed by cyclohexa-1,5-dienecarbonyl-CoA hydratase: fadB (DSCW_14370).
(3) 6-Hydroxycyclohex-1-ene-1-carbonyl-CoA <=> 6-Oxocyclohex-1-ene-1-carbonyl-CoA. 6-Hydroxycyclohex-1-ene-1-carbonyl-CoA + NAD+ <=> 6-Oxocyclohex-1-ene-1-carbonyl-CoA + NADH + H+ (R05581, EC 1.1.1.368). Catalysed by 6-hydroxycyclohex-1-ene-1-carbonyl-CoA dehydrogenase: DSCW_14380.
(4) 6-Oxocyclohex-1-ene-1-carbonyl-CoA <=> 3-Hydroxypimeloyl-CoA. 6-Oxocyclohex-1-ene-1-carbonyl-CoA + 2 H2O <=> 3-Hydroxypimeloyl-CoA (R05594, EC 3.7.1.21). Catalysed by 6-oxocyclohex-1-ene-carbonyl-CoA hydrolase: DSCW_14330.

Reaction sequence 9 (genes listed for only part of it)
(1) Nitrate <=> Nitrite. Nitrite + Acceptor + H2O <=> Nitrate + Reduced acceptor (R00798, EC 1.7.99.-). Catalysed by nitrate reductase / nitrite oxidoreductase, alpha subunit: narG (DSCW_06240); nitrate reductase / nitrite oxidoreductase, beta subunit: narH (DSCW_06250); nitrate reductase gamma subunit: DSCW_06270. Alternatively: Nitrate + Hydroquinone <=> Nitrite + Quinone + H2O (R09497, EC 1.7.5.1). Catalysed by nitrate reductase / nitrite oxidoreductase, alpha subunit: narG; nitrate reductase / nitrite oxidoreductase, beta subunit: narH; nitrate reductase gamma subunit: DSCW_06270.
(2) Nitrite <=> Ammonia. Reaction R00787 or R05712. No gene is listed for this step.

Further reactions
Propenoyl-CoA <=> Propanoyl-CoA. Propanoyl-CoA + NADP+ <=> Propenoyl-CoA + NADPH + H+ (R00919, EC 1.3.1.-). Catalysed by acrylyl-CoA reductase (NADPH): DSCW_26810.
(S)-Methylmalonyl-CoA <=> (R)-Methylmalonyl-CoA. (R)-Methylmalonyl-CoA <=> (S)-Methylmalonyl-CoA (R02765, EC 5.1.99.1). Catalysed by methylmalonyl-CoA/ethylmalonyl-CoA epimerase: DSCW_45120.
(R)-Methylmalonyl-CoA <=> Succinyl-CoA (R00833, EC 5.4.99.2). Catalysed by methylmalonyl-CoA mutase: scpA_2 (DSCW_37210).
4-Hydroxybutyryl-CoA <=> Crotonoyl-CoA. 4-Hydroxybutyryl-CoA <=> Crotonoyl-CoA + H2O (R10782, EC 4.2.1.120). Catalysed by 4-hydroxybutyryl-CoA dehydratase / vinylacetyl-CoA-Delta-isomerase: abfD_1 (DSCW_05650), DSCW_20400, abfD_2 (DSCW_31010), DSCW_33530, DSCW_58950, DSCW_59050.
(S)-3-Hydroxybutanoyl-CoA <=> Acetoacetyl-CoA. (S)-3-Hydroxybutanoyl-CoA + NAD+ <=> Acetoacetyl-CoA + NADH + H+ (R01975, EC 1.1.1.35). Catalysed by 3-hydroxyacyl-CoA dehydrogenase: DSCW_19130, DSCW_45620.
Acetoacetyl-CoA <=> Acetyl-CoA. 2 Acetyl-CoA <=> CoA + Acetoacetyl-CoA (R00238, EC 2.3.1.16, 2.3.1.9). Catalysed by acetyl-CoA C-acetyltransferase: DSCW_00500, DSCW_05150, DSCW_14350, DSCW_14480, DSCW_16090, DSCW_16100, DSCW_19140, DSCW_19210, DSCW_19470, DSCW_20450, DSCW_29800, DSCW_29830, DSCW_33650, DSCW_49490, thil (DSCW_52450), DSCW_52670, thlA (DSCW_55510), DSCW_55590, DSCW_55600, DSCW_58190, DSCW_64970; acetyl-CoA acyltransferase: DSCW_45630.
2-Hydroxymuconate <=> gamma-Oxalocrotonate (R03966, EC 5.3.2.6). Catalysed by 4-oxalocrotonate tautomerase: DSCW_16440, DSCW_16450.
2-Hydroxy-5-methyl-cis,cis-muconate <=> 2-Oxo-5-methyl-cis-muconate (R05389, EC 5.3.2.6). Catalysed by 4-oxalocrotonate tautomerase: DSCW_16440, DSCW_16450.
(R)-3-Hydroxybutanoyl-CoA <=> Crotonoyl-CoA. (R)-3-Hydroxybutanoyl-CoA <=> Crotonoyl-CoA + H2O (R03027, EC 4.2.1.55). Catalysed by 3-hydroxybutyryl-CoA dehydratase: maoC (DSCW_26670), DSCW_55620.
(2S)-Ethylmalonyl-CoA <=> (2R)-Ethylmalonyl-CoA (R09979, EC 5.1.99.1). Catalysed by methylmalonyl-CoA/ethylmalonyl-CoA epimerase: DSCW_45120.
Oxaloacetate + Acetyl-CoA <=> Citrate. Citrate + CoA <=> Acetyl-CoA + H2O + Oxaloacetate (R00351, EC 2.3.3.1, 2.3.3.5). Catalysed by citrate synthase: gltA (DSCW_24870), DSCW_47350.
Isocitrate <=> Oxalosuccinate. Isocitrate + NADP+ <=> Oxalosuccinate + NADPH + H+ (R01899, EC 1.1.1.42). Catalysed by isocitrate dehydrogenase: DSCW_67330.
Oxalosuccinate <=> 2-Oxoglutarate. Oxalosuccinate <=> 2-Oxoglutarate + CO2 (R00268, EC 1.1.1.42). Catalysed by isocitrate dehydrogenase: DSCW_67330.
2-Oxoglutarate <=> L-Glutamate. L-Glutamate + NADP+ + H2O <=> 2-Oxoglutarate + Ammonia + NADPH + H+ (R00248, EC 1.4.1.13, 1.4.1.4). Catalysed by glutamate dehydrogenase (NADP+): gdhA_1 (DSCW_15710), gdhA_2 (DSCW_54480), gdhA_3 (DSCW_56860); glutamate synthase (NADPH) large chain: DSCW_40690; glutamate synthase (NADPH) small chain: DSCW_35280, gltD (DSCW_40700).
5-Oxopentanoate <=> Glutarate. 5-Oxopentanoate + NAD+ + H2O <=> Glutarate + NADH + H+ (R02401, EC 1.2.1.20). Catalysed by succinate-semialdehyde dehydrogenase / glutarate-semialdehyde dehydrogenase: gabD (DSCW_40650), davD (DSCW_59180).
L-Lysine <=> D-Lysine (R00460, EC 5.1.1.10). Catalysed by amino-acid racemase: DSCW_39830.
L-2-Aminoadipate 6-semialdehyde <=> L-2-Aminoadipate (R13037). Catalysed by L-aminoadipate-semialdehyde dehydrogenase: pcd (DSCW_45340).
Glycine <=> L-Serine. 5,10-Methylenetetrahydrofolate + Glycine + H2O <=> Tetrahydrofolate + L-Serine (R00945, EC 2.1.2.1). Catalysed by glycine hydroxymethyltransferase: glyA_1 (DSCW_38390), glyA_2 (DSCW_55180).
L-Serine <=> Hydroxypyruvate. L-Serine + Glyoxylate <=> Hydroxypyruvate + Glycine (R00588, EC 2.6.1.45). Catalysed by alanine-glyoxylate transaminase / serine-glyoxylate transaminase / serine-pyruvate transaminase: DSCW_64540.
D-Glycerate <=> 2-Phospho-D-glycerate. D-Glycerate + ATP <=> 2-Phospho-D-glycerate + ADP (R08572, EC 2.7.1.165). Catalysed by glycerate 2-kinase: garK (DSCW_29220).
2-Phospho-D-glycerate <=> Phosphoenolpyruvate. 2-Phospho-D-glycerate <=> Phosphoenolpyruvate + H2O (R00658, EC 4.2.1.11). Catalysed by enolase 1/2/3: eno (DSCW_25240).
Phenylacetic acid <=> Phenylacetyl-CoA. ATP + Phenylacetic acid + CoA <=> AMP + Diphosphate + Phenylacetyl-CoA (R02539, EC 6.2.1.30). Catalysed by phenylacetate-CoA ligase: paaK-2 (DSCW_07470), DSCW_14410, DSCW_47150.
2-(1,2-Epoxy-1,2-dihydrophenyl)acetyl-CoA <=> 2-Oxepin-2(3H)-ylideneacetyl-CoA (R09837, EC 5.3.3.18). Catalysed by 2-(1,2-epoxy-1,2-dihydrophenyl)acetyl-CoA isomerase: DSCW_04770, DSCW_05140, DSCW_19150.
3-Oxo-5,6-dehydrosuberyl-CoA <=> 5-Carboxy-2-pentenoyl-CoA. 3-Oxo-5,6-dehydrosuberyl-CoA + CoA <=> 5-Carboxy-2-pentenoyl-CoA + Acetyl-CoA (R09839, EC 2.3.1.223). Catalysed by 2-(1,2-epoxy-1,2-dihydrophenyl)acetyl-CoA isomerase: DSCW_04770, DSCW_05140, DSCW_19150.
(3S)-3-Hydroxyadipyl-CoA <=> 3-Oxoadipyl-CoA. (3S)-3-Hydroxyadipyl-CoA + NAD+ <=> 3-Oxoadipyl-CoA + NADH + H+ (R06941, EC 1.1.1.157). Catalysed by 3-hydroxybutyryl-CoA dehydrogenase: DSCW_00490, DSCW_05160, DSCW_08280, DSCW_20950, DSCW_29840, DSCW_33660, DSCW_43960, hbd (DSCW_49500), DSCW_52640.
3-Oxoadipyl-CoA <=> Succinyl-CoA. Succinyl-CoA + Acetyl-CoA <=> CoA + 3-Oxoadipyl-CoA (R00829, EC 2.3.1.16). Catalysed by acetyl-CoA acyltransferase: DSCW_45630.
Benzoate <=> (1R,6S)-1,6-Dihydroxycyclohexa-2,4-diene-1-carboxylate. Benzoate + NADH + H+ + Oxygen <=> (1R,6S)-1,6-Dihydroxycyclohexa-2,4-diene-1-carboxylate + NAD+ (R05621, EC 1.14.12.10). Catalysed by benzoate/toluate 1,2-dioxygenase reductase component: DSCW_28710.
Toluate <=> cis-1,2-Dihydroxy-4-methylcyclohexa-3,5-diene-1-carboxylate. Toluate + Oxygen + NADH + H+ <=> cis-1,2-Dihydroxy-4-methylcyclohexa-3,5-diene-1-carboxylate + NAD+ (R05290, EC 1.14.12.-). Catalysed by benzoate/toluate 1,2-dioxygenase reductase component: DSCW_28710.
o-Toluate <=> 1,2-Dihydroxy-6-methylcyclohexa-3,5-dienecarboxylate. o-Toluate + Oxygen + NADH + H+ <=> 1,2-Dihydroxy-6-methylcyclohexa-3,5-dienecarboxylate + NAD+ (R05428, EC 1.14.12.-). Catalysed by benzoate/toluate 1,2-dioxygenase reductase component: DSCW_28710.
m-Methylbenzoate <=> 1,6-Dihydroxy-5-methylcyclohexa-2,4-dienecarboxylate. m-Methylbenzoate + NADH + Oxygen + H+ <=> 1,6-Dihydroxy-5-methylcyclohexa-2,4-dienecarboxylate + NAD+ (R05665, EC 1.14.12.-). Catalysed by benzoate/toluate 1,2-dioxygenase reductase component: DSCW_28710.
CO2 <=> Formylmethanofuran. Formylmethanofuran + 2 Oxidized ferredoxin + H2O <=> Methanofuran + 2 Reduced ferredoxin + CO2 + 2 H+ (R03015, EC 1.2.7.12). Catalysed by formylmethanofuran dehydrogenase subunit E: DSCW_27200.
Coenzyme M 7-mercaptoheptanoylthreonine-phosphate heterodisulfide <=> Coenzyme B + Coenzyme M. Coenzyme B + Coenzyme M + 2 Oxidized ferredoxin <=> Coenzyme M 7-mercaptoheptanoylthreonine-phosphate heterodisulfide + 2 Reduced ferredoxin + 2 H+ (R11931, EC 1.8.7.3). Catalysed by heterodisulfide reductase subunit A2: DSCW_18810, DSCW_21280, DSCW_21290, hdrA (DSCW_36770), DSCW_39780, DSCW_42040, DSCW_42530, DSCW_47530, DSCW_57110, DSCW_61110, DSCW_61140, DSCW_66240; heterodisulfide reductase subunit B2: DSCW_61090; heterodisulfide reductase subunit C2: DSCW_42550, DSCW_61100.
Coenzyme M 7-mercaptoheptanoylthreonine-phosphate heterodisulfide <=> Coenzyme B + Coenzyme M. Coenzyme B + Coenzyme M + 2 Coenzyme F420 + 2 Reduced ferredoxin + 2 H+ <=> Coenzyme M 7-mercaptoheptanoylthreonine-phosphate heterodisulfide + 2 Reduced coenzyme F420 + 2 Oxidized ferredoxin (R11928, EC 1.8.98.4). Catalysed by heterodisulfide reductase subunit A2: DSCW_18810, DSCW_21280, DSCW_21290, hdrA, DSCW_39780, DSCW_42040, DSCW_42530, DSCW_47530, DSCW_57110, DSCW_61110, DSCW_61140, DSCW_66240; heterodisulfide reductase subunit B2: DSCW_61090; heterodisulfide reductase subunit C2: DSCW_42550, DSCW_61100.
Coenzyme M 7-mercaptoheptanoylthreonine-phosphate heterodisulfide <=> Coenzyme B + Coenzyme M. Coenzyme B + Coenzyme M + 2 Reduced ferredoxin + 2 H+ <=> Coenzyme M 7-mercaptoheptanoylthreonine-phosphate heterodisulfide + 2 Oxidized ferredoxin + 2 Hydrogen (R11943, EC 1.8.98.5). Catalysed by heterodisulfide reductase subunit A2: DSCW_18810, DSCW_21280, DSCW_21290, hdrA, DSCW_39780, DSCW_42040, DSCW_42530, DSCW_47530, DSCW_57110, DSCW_61110, DSCW_61140, DSCW_66240; heterodisulfide reductase subunit B2: DSCW_61090; heterodisulfide reductase subunit C2: DSCW_42550, DSCW_61100; F420-non-reducing hydrogenase large subunit: DSCW_36800, DSCW_39820; F420-non-reducing hydrogenase iron-sulfur subunit: DSCW_18820, DSCW_21270, DSCW_27330, DSCW_36780, DSCW_39790, DSCW_42510, hdrG_1 (DSCW_47540), hdrG_2 (DSCW_61130), DSCW_66250; F420-non-reducing hydrogenase small subunit: DSCW_36790, DSCW_39810.
Coenzyme M 7-mercaptoheptanoylthreonine-phosphate heterodisulfide <=> Coenzyme B + Coenzyme M. Coenzyme B + Coenzyme M + 2 Reduced ferredoxin + 2 CO2 + 2 H+ <=> Coenzyme M 7-mercaptoheptanoylthreonine-phosphate heterodisulfide + 2 Oxidized ferredoxin + 2 Formate (R11944, EC 1.8.98.6). Catalysed by formate dehydrogenase (coenzyme F420) beta subunit: DSCW_47550, DSCW_60930, DSCW_61120; heterodisulfide reductase subunit A2: DSCW_18810, DSCW_21280, DSCW_21290, hdrA, DSCW_39780, DSCW_42040, DSCW_42530, DSCW_47530, DSCW_57110, DSCW_61110, DSCW_61140, DSCW_66240; heterodisulfide reductase subunit B2: DSCW_61090; heterodisulfide reductase subunit C2: DSCW_42550, DSCW_61100; F420-non-reducing hydrogenase iron-sulfur subunit: DSCW_18820, DSCW_21270, DSCW_27330, DSCW_36780, DSCW_39790, DSCW_42510, hdrG_1, hdrG_2, DSCW_66250; formate dehydrogenase (coenzyme F420) alpha subunit: DSCW_21250.
Acetate <=> Acetyl phosphate. ATP + Acetate <=> ADP + Acetyl phosphate (R00315, EC 2.7.2.1). Catalysed by acetate kinase: ackA (DSCW_25980).
Acetate <=> Acetyl-CoA. ATP + Acetate + CoA <=> AMP + Diphosphate + Acetyl-CoA (R00235, EC 6.2.1.1). Catalysed by acetyl-CoA synthetase: acsA_1 (DSCW_00440), acs (DSCW_09890), DSCW_17450, DSCW_20350, acsA_2 (DSCW_20370), acsA_3 (DSCW_49550), DSCW_52520.
Acetyl-CoA <=> 5-Methyl-5,6,7,8-tetrahydromethanopterin. Acetyl-CoA + 5,6,7,8-Tetrahydromethanopterin <=> CoA + 5-Methyl-5,6,7,8-tetrahydromethanopterin + CO (R09096). Catalysed by acetyl-CoA decarbonylase/synthase, CODH/ACS complex subunit delta: DSCW_28510; acetyl-CoA decarbonylase/synthase, CODH/ACS complex subunit gamma: DSCW_28540.
Maleic acid <=> Fumarate (R01087, EC 5.2.1.1). Catalysed by maleate isomerase: DSCW_62290.
(2R)-3-Sulfolactate <=> 3-Sulfopyruvate. (2R)-3-Sulfolactate + NAD+ <=> 3-Sulfopyruvate + NADH + H+ (R07136, EC 1.1.1.37). Catalysed by malate dehydrogenase: mdh.
D-Glyceraldehyde <=> D-Glycerate. D-Glyceraldehyde + H2O + Oxidized ferredoxin <=> D-Glycerate + H+ + Reduced ferredoxin (R08571, EC 1.2.7.5). Catalysed by aldehyde:ferredoxin oxidoreductase: DSCW_00810, DSCW_08040, DSCW_21310, DSCW_24400, DSCW_25720, DSCW_26610, DSCW_31140, DSCW_34930, aorA (DSCW_35840), DSCW_59110, DSCW_59560.
L-Aspartate <=> 4-Phospho-L-aspartate. ATP + L-Aspartate <=> ADP + 4-Phospho-L-aspartate (R00480, EC 2.7.2.4). Catalysed by aspartate kinase: DSCW_10290, DSCW_15520, ask (DSCW_25310).
4-Phospho-L-aspartate <=> L-Aspartate 4-semialdehyde. L-Aspartate 4-semialdehyde + Orthophosphate + NADP+ <=> 4-Phospho-L-aspartate + NADPH + H+ (R02291, EC 1.2.1.11). Catalysed by aspartate-semialdehyde dehydrogenase: asd_1 (DSCW_28910), asd_2 (DSCW_29860).

Name of this pathway: Microbial metabolism in diverse environments - Desulfosarcina widdelii
KEGG pathway dwd01120
Class: Pathway map
